1778.15 (emmamglass/ProbioticsAndWomensHealth): alpha-Linolenic acid metabolism
Organism: Mycobacterium gordonae
7 reactions and 10 genes.
The model file names no subsystems; reactions are grouped by the subsystem or pathway that their identifiers have in BiGG, VMH, KEGG or MetaCyc, so a group may be only a fragment of its pathway.
Identifiers like mmae:MMARE11_35380 are KEGG genes, often of other species, which seem to stand in for this genome's matching genes.

1. rxn07686 (rxn07686_c), EC 1.3.3.6
   OPC4-CoA + FAD <-> trans-2-Enoyl-OPC4-CoA + FADH2  (cytosol)
   Genes: mmae:MMARE11_35380 or cdo:CDOO_09020

2. rxn07678 (rxn07678_c), EC 1.3.3.6
   OPC8-CoA + FAD <-> trans-2-Enoyl-OPC8-CoA + FADH2  (cytosol)
   Genes: mmae:MMARE11_35380 or cdo:CDOO_09020

3. rxn07682 (rxn07682_c), EC 1.3.3.6
   OPC6-CoA + FAD <-> trans-2-Enoyl-OPC6-CoA + FADH2  (cytosol)
   Genes: mmae:MMARE11_35380 or cdo:CDOO_09020

4. rxn07689 (rxn07689_c), EC 2.3.1.16
   (+)-7-Isojasmonic acid CoA + Acetyl-CoA <-> 3-Oxo-OPC4-CoA + CoA  (cytosol)
   Genes: mit:OCO_20840 or mcb:Mycch_5590 or mkn:MKAN_09965 or mce:MCAN_28181 or tsv:DSM104635_03035 or mmal:CKJ54_19175 or mfj:MFLOJ_47960

5. rxn07681 (rxn07681_c), EC 2.3.1.16
   OPC6-CoA + Acetyl-CoA <-> 3-Oxo-OPC8-CoA + CoA  (cytosol)
   Genes: mit:OCO_20840 or mcb:Mycch_5590 or mkn:MKAN_09965 or mce:MCAN_28181 or tsv:DSM104635_03035 or mmal:CKJ54_19175 or mfj:MFLOJ_47960

6. rxn07685 (rxn07685_c), EC 2.3.1.16
   OPC4-CoA + Acetyl-CoA <-> 3-Oxo-OPC6-CoA + CoA  (cytosol)
   Genes: mit:OCO_20840 or mcb:Mycch_5590 or mkn:MKAN_09965 or mce:MCAN_28181 or tsv:DSM104635_03035 or mmal:CKJ54_19175 or mfj:MFLOJ_47960

7. S-adenosyl-L-methionine:jasmonate O-methyltransferase (rxn04012_c), EC 2.1.1.141
   Jasmonate + S-Adenosyl-L-methionine <-> Methyl jasmonate + S-Adenosyl-homocysteine  (cytosol)
   Genes: syg:sync_1445

Genes: mmae:MMARE11_35380, cdo:CDOO_09020, mit:OCO_20840, mcb:Mycch_5590, mkn:MKAN_09965, mce:MCAN_28181, tsv:DSM104635_03035, mmal:CKJ54_19175, mfj:MFLOJ_47960, syg:sync_1445